Arginine metabolism in Saccharomyces cerevisiae
Subsystem of S. cerevisiae genome-scale model (bheavner/yeast_models), a genome-scale metabolic model of Saccharomyces cerevisiae. It holds 20 reactions.

1. Probable amidase, EC 3.5.1.4
   4-guanidinobutanamide => 4-guanidinobutanoate + NH3  (cytoplasm)

2. L-asparaginase 2, EC 3.5.1.1
   L-asparagine => L-aspartate + NH3  (cytoplasm)

3. Argininosuccinate synthase, EC 6.3.4.5
   ATP + L-aspartate + L-citrulline <=> AMP + N-(L-arginino)succinate + diphosphate  (cytoplasm)

4. Argininosuccinate lyase, EC 4.3.2.1
   N-(L-arginino)succinate <=> fumarate + L-arginine  (cytoplasm)

5. Arginase, EC 3.5.3.1
   L-arginine => L-ornithine + urea  (cytoplasm)

6. Ornithine carbamoyltransferase, EC 2.1.3.3
   carbamoyl phosphate + L-ornithine => L-citrulline + phosphate  (cytoplasm)

7. Ornithine aminotransferase, EC 2.6.1.13
   2-oxoglutarate + L-ornithine => L-glutamate + L-glutamate 5-semialdehyde  (cytoplasm)

8. Ornithine decarboxylase, EC 4.1.1.17
   L-ornithine => CO2 + putrescine  (cytoplasm)

9. Spermidine synthase, EC 2.5.1.16
   putrescine + S-adenosyl-L-methionine => 5'-S-methyl-5'-thioadenosine + spermidine  (cytoplasm)

10. Deoxyhypusine synthase, EC 2.5.1.46
   spermidine [cytoplasm] + ubiquinone-9 [mitochondrion] => trimethylenediamine [cytoplasm] + ubiquinols [mitochondrion]

11. Spermine synthase, EC 2.5.1.22
   S-adenosylmethioninamine + spermidine => 5'-S-methyl-5'-thioadenosine + spermine  (cytoplasm)

12. Carbamoyl-phosphate synthase arginine-specific large chain, EC 6.3.5.5
   2 ATP + CO2 + L-glutamine => 2 ADP + carbamoyl phosphate + L-glutamate + phosphate  (cytoplasm)

13. Amino-acid acetyltransferase, EC 2.3.1.1
   acetyl-CoA + glutamate => CoA + N-acetyl-L-glutamate  (mitochondrion)

14. Acetylglutamate kinase, EC 2.7.2.8
   ATP + N-acetyl-L-glutamate => ADP + N-acetyl-L-gamma-glutamyl phosphate  (mitochondrion)

15. N-acetyl-gamma-glutamyl-phosphate reductase, EC 1.2.1.38
   N-acetyl-L-gamma-glutamyl phosphate + NADPH => N-acetyl-L-glutamate 5-semialdehyde + NADP(+) + phosphate  (mitochondrion)

16. Acetylornithine aminotransferase, mitochondrial, EC 2.6.1.11
   glutamate + N-acetyl-L-glutamate 5-semialdehyde => 2-oxoglutarate + N2-acetyl-L-ornithine  (mitochondrion)

17. Glutamate N-acetyltransferase, EC 2.3.1.35
   glutamate + N2-acetyl-L-ornithine => L-ornithine + N-acetyl-L-glutamate  (mitochondrion)

18. S-adenosylmethionine decarboxylase proenzyme, EC 4.1.1.50
   S-adenosyl-L-methionine <=> CO2 + S-adenosylmethioninamine  (cytoplasm)

19. Glutamine-dependent carbamoyl-phosphate synthase, EC 6.3.5.5
   2 ATP + CO2 + L-glutamine => 2 ADP + carbamoyl phosphate + L-glutamate + phosphate  (cytoplasm)

20. Probable glutamyl-tRNA(Gln) amidotransferase subunit A, mitochondrial, EC 6.3.5.-
   4-guanidinobutanamide => 4-guanidinobutanoate + NH3  (cytoplasm)